# Viral life cycle - HIV-1 - Streptomyces sp. YIM 121038
KEGG pathway styi03250
Organism: Streptomyces sp. YIM 121038 (Prokaryotes > Bacteria > Actinomycetota > Streptomyces)
The steps and any description are KEGG's general ones. This genome's genes are matched to them by orthology.
Class: Genetic Information Processing > Information processing in viruses

Genes:
* cypB (C9F11_21455): (GenBank) Peptidyl-prolyl cis-trans isomerase B [K03767; EC 5.2.1.8]
